S14_minglc_871_04-11-2021 (andreas-wagner-uzh/community-assembly-2022): Pantothenate and CoA biosynthesis
Organism: an organism or community that the file does not name
6 reactions.
The model file names no subsystems; reactions are grouped by the subsystem or pathway that their identifiers have in BiGG, VMH, KEGG or MetaCyc, so a group may be only a fragment of its pathway.

1. Dephospho-CoA nucleotidohydrolase (R03036)
   H2O + dpcoa <=> AMP + pan4p  (cytosol)

2. (R)-4-dehydropantoate:NAD+ 4-oxidoreductase (R03198)
   H2O + NAD + (R)-4-Dehydropantoate <=> NADH + H+ + (R)-3,3-Dimethylmalate  (cytosol)

3. (R)-4'-Phosphopantothenate:L-cysteine ligase (R04230)
   ATP + L-Cysteine + 4-phosphopantothenate => PPi + AMP + (R)-4'-Phosphopantothenoyl-L-cysteine  (cytosol)

4. 2-Acetolactate pyruvate-lyase (carboxylating) (R00006)
   2 Pyruvate => CO2 + ALCTT  (cytosol)

5. 2,3-Dihydroxy-3-methylbutanoate:NADP+ oxidoreductase (isomerizing) (R03051)
   NADPH + H+ + ALCTT => NADP + 2,3-Dihydroxy-isovalerate  (cytosol)

6. 2,3-Dihydroxy-3-methylbutanoate hydro-lyase (R01209)
   2,3-Dihydroxy-isovalerate => H2O + 3mob  (cytosol)